One subsystem of AGORA2 Streptococcus mutans NLML1, a genome-scale metabolic model of Streptococcus mutans NLML1, version 2.01: 5 reactions and 12 genes.

reaction | equation | compartment | EC | gene rule | PMID
3, 4-Dihydroxyphenylethyleneglycol:NAD+ Oxidoreductase | 3,4-Dihydroxymandelaldehyde + H+ + NADH <-> 3,4-Dihydroxyphenylethyleneglycol + NAD+ | cytosol | 1.1.1.1 | SMU89_RS00870 or SMU89_RS06120 | -
prephenate dehydrogenase | NAD+ + Prephenate -> 3-(4-hydroxyphenyl)pyruvate + CO2 + NADH | cytosol | 1.3.1.12 | 857114.3.747_15.peg | -
Tyrosine Transaminase | 2-Oxoglutarate + L-tyrosine <-> 3-(4-hydroxyphenyl)pyruvate + L-glutamate | cytosol | 2.6.1.1, 2.6.1.5, 2.6.1.57, 2.6.1.9 | 857114.3.1203_20.peg or 857114.3.1347_21.peg or 857114.3.143_21.peg or 857114.3.1748_18.peg or 857114.3.882_21.peg | -
PrephenateNADP+ oxidoreductase(decarboxylating) | NADP+ + Prephenate -> 3-(4-hydroxyphenyl)pyruvate + CO2 + NADPH | cytosol | 1.3.1.13 | SMU89_RS05865 or WP_002276095.1 | -
ATP:[protein]-L-tyrosine O-phosphotransferase (receptor-type) | ATP + H+ + Protein tyrosine <-> Protein Tyrosine Phosphate + ADP | cytosol | - | WP_002276203.1 or WP_002263236.1 | -

Subsystem: Tyrosine metabolism